AGORA2 Staphylococcus aureus M0622: Tyrosine metabolism
Organism: Staphylococcus aureus M0622
3 reactions and 4 genes.

1. prephenate dehydrogenase, EC 1.3.1.12
   Nicotinamide adenine dinucleotide + Prephenate → 3-(4-hydroxyphenyl)pyruvate + Carbon dioxide + Nicotinamide adenine dinucleotide - reduced  (cytosol)
   Genes: 1158690.3.1253_15.peg

2. Tyrosine Transaminase, EC 2.6.1.1, 2.6.1.5, 2.6.1.57, 2.6.1.9
   2-Oxoglutarate + L-tyrosine ⇌ 3-(4-hydroxyphenyl)pyruvate + L-glutamate  (cytosol)
   Genes: 1158690.3.1887_21.peg or 1158690.3.644_17.peg

3. PrephenateNADP+ oxidoreductase(decarboxylating), EC 1.3.1.13
   Nicotinamide adenine dinucleotide phosphate + Prephenate → 3-(4-hydroxyphenyl)pyruvate + Carbon dioxide + Nicotinamide adenine dinucleotide phosphate - reduced  (cytosol)
   Genes: U33_RS10295